model (nauvalrajwaa/GSMM_builder): Alternate Carbon Metabolism (part 2 of 2)
Organism: Escherichia coli str. K-12 substr. MG1655
216 reactions and 246 genes.
The model file names no subsystems; reactions are grouped by the subsystem or pathway that their identifiers have in BiGG, VMH, KEGG or MetaCyc, so a group may be only a fragment of its pathway.

110. 6-phospho-beta-glucosidase (BGLA1)
   6-Phospho-beta-D-glucosyl-(1,4)-D-glucose + H2O => D-Glucose 6-phosphate + D-Glucose  (cytosol)
   Genes: chbF [b1734] or ascB [b2716] or bglB [b3721]

111. 3,5-cyclic-nucleotide phosphodiesterase (CDGUNPD)
   Cyclic diguanosine monophosphate + H2O => 5-Phosphoguanylyl(3->5)guanosine + H+  (cytosol)
   Genes: pdeL [b0315] or pdeB [b0457] or pdeI [b0833] or bluF [b1163] or pdeR [b1285] or dosP [b1489] or baeR [b2079] or atoC [b2220] or pdeF [b2503] or glrR [b2554] or pdeH [b3525] or pdeK [b3529] or pdeC [b4061]

112. Cinnamate dioxygenase (CINNDO), EC 1.14.12.19
   Trans-Cinnamate + H+ + Nicotinamide adenine dinucleotide - reduced + O2 => Cis-3-(3-carboxyethenyl)-3,5-cyclohexadiene-1,2-diol + Nicotinamide adenine dinucleotide  (cytosol)
   Genes: hcaE [b2538] and hcaF [b2539] and hcaC [b2540] and hcaD [b2542]

113. 2,3-dihydroxycinnamate dehydrogenase (DHCIND), EC 1.3.1.87
   Cis-3-(3-carboxyethenyl)-3,5-cyclohexadiene-1,2-diol + Nicotinamide adenine dinucleotide => 2,3-dihydroxicinnamic acid + H+ + Nicotinamide adenine dinucleotide - reduced  (cytosol)
   Genes: hcaB [b2541]

114. Cytidine hydrolase (CYTDH), EC 3.2.2.3, 3.2.2.8
   Cytidine + H2O => Cytosine + D-Ribose  (cytosol)
   Genes: rihC [b0030] or rihA [b0651] or rihB [b2162]

115. 2,3-diaminopropionate amonnia lyase (DAPAL), EC 4.3.1.15
   2,3-diaminopropionate + H2O + H+ => 2 Ammonium + Pyruvate  (cytosol)
   Genes: ygeX [b2871]

116. Diacetylchitobiose-6-phosphate hydrolase (DC6PH)
   Diacetylchitobiose-6-phosphate + H2O => N-Acetyl-D-glucosamine 6-phosphate + N-Acetyl-D-glucosamine  (cytosol)
   Genes: chbF [b1734]

117. 2,5-diketo-D-gluconate reductase (DKGLCNR1)
   2,5-diketo-D-gluconate + H+ + Nicotinamide adenine dinucleotide phosphate - reduced => 2-Dehydro-L-gulonate + Nicotinamide adenine dinucleotide phosphate  (cytosol)
   Genes: dkgB [b0207] or pdxI [b1406] or dkgA [b3012]

118. 2-Dehydro-L-gulonate reductase to gluconate (NADH) (2DGULRGx)
   2-Dehydro-L-gulonate + H+ + Nicotinamide adenine dinucleotide - reduced => D-Gluconate + Nicotinamide adenine dinucleotide  (cytosol)
   Genes: ghrB [b3553]

119. 5-keto-D-gluconate 5-reductase (5DKGR)
   D-Gluconate + Nicotinamide adenine dinucleotide <=> 5-Dehydro-D-gluconate + H+ + Nicotinamide adenine dinucleotide - reduced  (cytosol)
   Genes: kduD [b2842] or idnO [b4266]

120. 5-dehydro-D-gluconate reductase (5DGLCNR), EC 1.1.1.69
   5-Dehydro-D-gluconate + H+ + Nicotinamide adenine dinucleotide phosphate - reduced => D-Gluconate + Nicotinamide adenine dinucleotide phosphate  (cytosol)
   Genes: idnO [b4266]

121. Gluconokinase (GNK), EC 2.7.1.12
   ATP + D-Gluconate => 6-Phospho-D-gluconate + ADP + H+  (cytosol)
   Genes: gntK [b3437] or idnK [b4268]

122. Phosphogluconate phosphatase (GNP)
   6-Phospho-D-gluconate + H2O => D-Gluconate + Phosphate  (cytosol)
   Genes: yqaB [b2690] or yieH [b3715]

123. L-idonate 5-dehydrogenase (IDOND), EC 1.1.1.264, 1.1.1.366
   5-Dehydro-D-gluconate + H+ + Nicotinamide adenine dinucleotide - reduced <=> L-Idonate + Nicotinamide adenine dinucleotide  (cytosol)
   Genes: idnD [b4267]

124. L-indonate 5-dehydrogenase (NADP) (IDOND2), EC 1.1.1.264
   5-Dehydro-D-gluconate + H+ + Nicotinamide adenine dinucleotide phosphate - reduced => L-Idonate + Nicotinamide adenine dinucleotide phosphate  (cytosol)
   Genes: idnD [b4267]

125. 2-Dehydro-L-gulonate reductase to gluconate (NADPH) (2DGULRGy)
   2-Dehydro-L-gulonate + H+ + Nicotinamide adenine dinucleotide phosphate - reduced => D-Gluconate + Nicotinamide adenine dinucleotide phosphate  (cytosol)
   Genes: ghrB [b3553]

126. 2-dehydro-L-gulonate reductase (NADH) (2DGULRx)
   2-Dehydro-L-gulonate + H+ + Nicotinamide adenine dinucleotide - reduced => L-Idonate + Nicotinamide adenine dinucleotide  (cytosol)
   Genes: ghrB [b3553]

127. 2-dehydro-L-gulonate reductase (NADPH) (2DGULRy)
   2-Dehydro-L-gulonate + H+ + Nicotinamide adenine dinucleotide phosphate - reduced => L-Idonate + Nicotinamide adenine dinucleotide phosphate  (cytosol)
   Genes: ghrB [b3553]

128. 2,5-diketo-D-gluconate reductase (NADH) (DKGLCNR2x)
   2,5-diketo-D-gluconate + H+ + Nicotinamide adenine dinucleotide - reduced => 5-Dehydro-D-gluconate + Nicotinamide adenine dinucleotide  (cytosol)
   Genes: ghrB [b3553]

129. 2,5-diketo-D-gluconate reductase (NADPH) (DKGLCNR2y), EC 1.1.1.215
   2,5-diketo-D-gluconate + H+ + Nicotinamide adenine dinucleotide phosphate - reduced => 5-Dehydro-D-gluconate + Nicotinamide adenine dinucleotide phosphate  (cytosol)
   Genes: ghrB [b3553]

130. Deoxyribokinase (DRBK), EC 2.7.1.15
   ATP + Deoxyribose => 2-Deoxy-D-ribose 5-phosphate + ADP + H+  (cytosol)

131. Deoxyribose-phosphate aldolase (DRPA), EC 4.1.2.4
   2-Deoxy-D-ribose 5-phosphate => Acetaldehyde + Glyceraldehyde 3-phosphate  (cytosol)
   Genes: deoC [b4381]

132. Phosphopentomutase 2 (deoxyribose) (PPM2), EC 5.4.2.7
   2-Deoxy-D-ribose 1-phosphate <=> 2-Deoxy-D-ribose 5-phosphate  (cytosol)
   Genes: deoB [b4383]

133. D(-)-tartrate dehydratase (DTARTD), EC 4.2.1.81
   D-tartrate => H2O + Oxaloacetate  (cytosol)
   Genes: fumA [b1612] or queD [b2765] or fumB [b4122]

134. D-xylonate dehydratase (DXYLTD)
   D-Xylonate <=> 2-dehydro-3-deoxy-D-arabinonate + H2O  (cytosol)
   Genes: yagF [b0269] or yjhG [b4297]

135. D-fructose 1-phosphate phosphatase (F1PP)
   D-Fructose 1-phosphate + H2O => D-Fructose + Phosphate  (cytosol)
   Genes: ybiV [b0822] or hxpA [b2293] or yqaB [b2690] or yidA [b3697]

136. L-fucose isomerase (FCI), EC 5.3.1.3
   L-Fucose <=> L-fuculose  (cytosol)
   Genes: fucI [b2802]

137. L-fuculokinase (FCLK), EC 2.7.1.51
   ATP + L-fuculose => ADP + L-Fuculose 1-phosphate + H+  (cytosol)
   Genes: fucK [b2803]

138. Beta-fructofuranosidase (FFSD), EC 3.2.1.26
   H2O + Sucrose 6-phosphate => D-Fructose + D-Glucose 6-phosphate  (cytosol)

139. Fructose-1-phosphate kinase (FRUK), EC 2.7.1.56
   ATP + D-Fructose 1-phosphate => ADP + D-Fructose 1,6-bisphosphate + H+  (cytosol)
   Genes: fruK [b2168]

140. Fructoselysine 3-epimerase (FRULYSE)
   Psicoselysine <=> Fructoselysine  (cytosol)
   Genes: frlC [b4474]

141. Fructoselysine Kinase (FRULYSK)
   ATP + Fructoselysine => ADP + Fructoselysine Phosphate + H+  (cytosol)
   Genes: frlD [b3374]

142. Glycerol-2-phosphate phosphatase (G2PP), EC 3.1.3.19
   Glycerol 2-phosphate + H2O => Glycerol + Phosphate  (cytosol)
   Genes: suhB [b2533]

143. Glycerol 2-phosphate phosphatase (periplasmic) (G2PPpp), EC 3.1.3.19
   Glycerol 2-phosphate + H2O => Glycerol + Phosphate  (periplasm)
   Genes: phoA [b0383] or aphA [b4055]

144. Galactarate dehydratase (GALCTD), EC 4.2.1.42
   D-Galactarate => 5-Dehydro-4-deoxy-D-glucarate + H2O  (cytosol)
   Genes: garD [b3128]

145. 5-dehydro-4-deoxyglucarate aldolase (GLCRAL), EC 4.1.2.20
   5-Dehydro-4-deoxy-D-glucarate => 2-Hydroxy-3-oxopropanoate + Pyruvate  (cytosol)
   Genes: garL [b3126]

146. Hydroxypyruvate isomerase (HPYRI), EC 5.3.1.22
   Hydroxypyruvate <=> 2-Hydroxy-3-oxopropanoate  (cytosol)
   Genes: hyi [b0508] or ycjR [b1314]

147. Tartronate semialdehyde reductase (TRSARr), EC 1.1.1.60
   2-Hydroxy-3-oxopropanoate + H+ + Nicotinamide adenine dinucleotide - reduced <=> (R)-Glycerate + Nicotinamide adenine dinucleotide  (cytosol)
   Genes: glxR [b0509] or ygbJ [b2736] or garR [b3125]

148. L-galactonate oxidoreductase (GALCTLO), EC 1.1.1.
   L-Galactonate + Nicotinamide adenine dinucleotide => H+ + Nicotinamide adenine dinucleotide - reduced + D-Tagaturonate  (cytosol)
   Genes: lgoD [b4358]

149. Glucuronate isomerase (D-galacturonate) (GUI2), EC 5.3.1.12
   D-Galacturonate <=> D-Tagaturonate  (cytosol)
   Genes: uxaC [b3092]

150. Tagaturonate reductase (TAGURr), EC 1.1.1.58
   D-Altronate + Nicotinamide adenine dinucleotide <=> H+ + Nicotinamide adenine dinucleotide - reduced + D-Tagaturonate  (cytosol)
   Genes: uxaB [b1521]

151. Galactonate dehydratase (GALCTND), EC 4.2.1.140, 4.2.1.6
   D-Galactonate => 2-Dehydro-3-deoxy-D-galactonate + H2O  (cytosol)
   Genes: dgoD [b4478]

152. 2-dehydro-3-deoxygalactonokinase (DDGALK), EC 2.7.1.178, 2.7.1.58
   2-Dehydro-3-deoxy-D-galactonate + ATP => 2-Dehydro-3-deoxy-D-galactonate 6-phosphate + ADP + H+  (cytosol)
   Genes: dgoK [b3693]

153. Aldose-1-epimerase (GALM2pp), EC 5.1.3.3
   Beta D-Galactose => D-Galactose  (periplasm)
   Genes: galM [b0756]

154. A-galactosidase (melibiose) (GALS3), EC 3.2.1.22
   H2O + Melibiose => D-Galactose + D-Glucose  (cytosol)
   Genes: melA [b4119]

155. Galactokinase (GALKr), EC 2.7.1.6
   ATP + D-Galactose <=> ADP + Alpha-D-Galactose 1-phosphate + H+  (cytosol)
   Genes: galK [b0757] or wcaK [b2045]

156. Glucarate dehydratase (GLCRD), EC 4.2.1.40
   D-Glucarate => 5-Dehydro-4-deoxy-D-glucarate + H2O  (cytosol)
   Genes: gudD [b2787] or gudX [b2788]

157. Galactitol-1-phosphate dehydrogenase (GLTPD), EC 1.1.1.251
   Galactitol 1-phosphate + Nicotinamide adenine dinucleotide <=> H+ + Nicotinamide adenine dinucleotide - reduced + D-Tagatose 6-phosphate  (cytosol)
   Genes: rspB [b1580] or ydjL [b1776] or gatD [b2091]

158. Phosphofructokinase (PFK_2), EC 2.7.1.11, 2.7.1.144, 2.7.1.56
   ATP + D-Tagatose 6-phosphate => ADP + H+ + D-Tagatose 1,6-biphosphate  (cytosol)
   Genes: pfkB [b1723] or pfkA [b3916]

159. L-gulonate reductase (GULNLR), EC 1.1.1.380
   L-gulonate + 2 Nicotinamide adenine dinucleotide => D-Fructuronate + 2 Nicotinamide adenine dinucleotide - reduced  (cytosol)

160. Glucuronate isomerase (D-glucuronate) (GUI1), EC 5.3.1.12
   D-Glucuronate <=> D-Fructuronate  (cytosol)
   Genes: uxaC [b3092]

161. Mannonate oxidoreductase (MANAO), EC 1.1.1.57
   D-Mannonate + Nicotinamide adenine dinucleotide <=> D-Fructuronate + H+ + Nicotinamide adenine dinucleotide - reduced  (cytosol)
   Genes: ydfI [b1542] or yeiQ [b2172] or uxuB [b4323]

162. 3-phosphohydroxypyruvate phosphatase (HPYRP)
   3-Phosphohydroxypyruvate + H2O => Hydroxypyruvate + Phosphate  (cytosol)
   Genes: nudL [b1813]

163. Hydroxypyruvate reductase (NADH) (HPYRRx), EC 1.1.1.26, 1.1.1.29, 1.1.1.81
   H+ + Hydroxypyruvate + Nicotinamide adenine dinucleotide - reduced => (R)-Glycerate + Nicotinamide adenine dinucleotide  (cytosol)
   Genes: ghrA [b1033] or ghrB [b3553]

164. Hydroxypyruvate reductase (NADPH) (HPYRRy), EC 1.1.1.79, 1.1.1.81
   H+ + Hydroxypyruvate + Nicotinamide adenine dinucleotide phosphate - reduced => (R)-Glycerate + Nicotinamide adenine dinucleotide phosphate  (cytosol)
   Genes: ghrA [b1033] or ghrB [b3553]

165. Ketoinositol reductase (INOSR)
   2-Inosose + H+ + Nicotinamide adenine dinucleotide phosphate - reduced => Myo-Inositol + Nicotinamide adenine dinucleotide phosphate  (cytosol)
   Genes: yceM [b1068] or yhhX [b3440]

166. Myo-Inositol:oxygen oxidoreductase (INOSTO), EC 1.13.99.1
   Myo-Inositol + O2 <=> D-Glucuronate + H2O + H+  (cytosol)
   Genes: yhiJ [b3488]

167. B-galactosidase (LACZ), EC 3.2.1.108, 3.2.1.23
   H2O + Lactose => D-Galactose + D-Glucose  (cytosol)
   Genes: lacZ [b0344] or ebgA [b3076]

168. B-galactosidase (LACZpp), EC 3.2.1.108, 3.2.1.23
   H2O + Lactose => D-Galactose + D-Glucose  (periplasm)
   Genes: bglX [b2132]

169. Lyxose isomerase (LYXI), EC 5.3.1.-
   L-Lyxose => L-Xylulose  (cytosol)
   Genes: rhaA [b3903]

170. L-xylulokinase (XYLK2), EC 2.7.1.53
   ATP + L-Xylulose => ADP + H+ + L-Xylulose 5-phosphate  (cytosol)
   Genes: araB [b0063] or lyxK [b3580]

171. Malate decarboxylating oxidoreductase (decarboxylating) (MALDDH), EC 1.1.1.83
   D-Malate + Nicotinamide adenine dinucleotide => CO2 + Nicotinamide adenine dinucleotide - reduced + Pyruvate  (cytosol)
   Genes: dmlA [b1800]

172. 2-O-alpha-mannosyl-6-phosphate-D-glycerate hydrolase (MANPGH), EC 3.2.1.170
   H2O + 2(alpha-D-Mannosyl-6-phosphate)-D-glycerate => (R)-Glycerate + D-Mannose 6-phosphate  (cytosol)
   Genes: mngB [b0732]

173. Mannose 6-phosphate phosphatase (MN6PP)
   H2O + D-Mannose 6-phosphate => D-Mannose + Phosphate  (cytosol)
   Genes: ybiV [b0822] or hxpB [b1727] or yidA [b3697] or yigL [b3826]

174. Hexokinase (D-mannose:ATP) (HEX4), EC 2.7.1.1, 2.7.1.7
   ATP + D-Mannose => ADP + H+ + D-Mannose 6-phosphate  (cytosol)

175. Phosphomannomutase (PMANM), EC 5.4.2.8
   D-Mannose 1-phosphate <=> D-Mannose 6-phosphate  (cytosol)
   Genes: cpsG [b2048]

176. 1-O-Methyl-Beta-D-glucuronidase (METGLCUR)
   H2O + 1-O-methyl-Beta-D-glucuronate => D-Glucuronate + Methanol  (cytosol)
   Genes: uidA [b1617]

177. Alcohol dehydrogenase (methanol) (ALCD1), EC 1.1.1.244
   Methanol + Nicotinamide adenine dinucleotide <=> Formaldehyde + H+ + Nicotinamide adenine dinucleotide - reduced  (cytosol)

178. D-mannonate hydrolyase (MNNH), EC 4.2.1.8
   D-Mannonate => 2-Dehydro-3-deoxy-D-gluconate + H2O  (cytosol)
   Genes: uxuA [b4322]

179. 2-Oxobutanoate formate lyase (OBTFL), EC 2.3.1.54
   2-Oxobutanoate + Coenzyme A => Formate + Propanoyl-CoA  (cytosol)
   Genes: yjjW [b4379] or (pflA [b0902] and pflB [b0903]) or (pflA [b0902] and tdcE [b3114]) or (pflA [b0902] and pflB [b0903] and grcA [b2579])

180. Formyl-CoA Transferase (FORCT), EC 2.8.3.16
   Formyl-CoA(4-) + Oxalate <=> Formate + Oxalyl-CoA  (cytosol)
   Genes: frc [b2374]

181. Oxalyl-CoA decarboxylase (OXCDC), EC 4.1.1.8
   H+ + Oxalyl-CoA => CO2 + Formyl-CoA(4-)  (cytosol)
   Genes: oxc [b2373]

182. Phosphoglycolate phosphatase (PGLYCP), EC 3.1.3.18
   2-Phosphoglycolate + H2O => Glycolate + Phosphate  (cytosol)
   Genes: gph [b3385]

183. Glycolate oxidase (GLYCTO2)
   Glycolate + Ubiquinone-8 => Glyoxylate + Ubiquinol-8  (cytosol)
   Genes: glcD [b2979] and glcF [b4467] and glcE [b4468]

184. Glycolate oxidase (GLYCTO3)
   Glycolate + Menaquinone 8 => Glyoxylate + Menaquinol 8  (cytosol)
   Genes: ydiJ [b1687] or (glcD [b2979] and glcF [b4467] and glcE [b4468])

185. Glycolate oxidase (GLYCTO4)
   2-Demethylmenaquinone 8 + Glycolate => 2-Demethylmenaquinol 8 + Glyoxylate  (cytosol)
   Genes: glcD [b2979] and glcF [b4467] and glcE [b4468]

186. Phytase (periplasm) (PHYTSpp)
   6 H2O + Myo-Inositol hexakisphosphate => Myo-Inositol + 6 Phosphate  (periplasm)
   Genes: appA [b0980]

187. Propane-1,2-diol:NADP+ 1-oxidoreductase (PPDOy), EC 1.1.1
   H+ + D-Lactaldehyde + Nicotinamide adenine dinucleotide phosphate - reduced => (R)-Propane-1,2-diol + Nicotinamide adenine dinucleotide phosphate  (cytosol)
   Genes: yahK [b0325]

188. Phenylpropanoate Dioxygenase (PPPNDO), EC 1.14.12.19
   H+ + Nicotinamide adenine dinucleotide - reduced + O2 + Phenylpropanoate => Cis-3-(3-carboxyethyl)-3,5-cyclohexadiene-1,2-diol + Nicotinamide adenine dinucleotide  (cytosol)
   Genes: hcaE [b2538] and hcaF [b2539] and hcaC [b2540] and hcaD [b2542]

189. 2,3-dihydroxyphenylpropionate dehydrogenase (DHPPD), EC 1.3.1.87
   Cis-3-(3-carboxyethyl)-3,5-cyclohexadiene-1,2-diol + Nicotinamide adenine dinucleotide => 3-(2,3-Dihydroxyphenyl)propanoate + H+ + Nicotinamide adenine dinucleotide - reduced  (cytosol)
   Genes: hcaB [b2541]

190. Ribose 1-phosphokinase (R1PK)
   ATP + Alpha-D-Ribose 1-phosphate => ADP + H+ + D-Ribose 1,5-bisphosphate  (cytosol)

191. Ribose-1,5-bisphosphokinase (R15BPK), EC 2.7.4.23
   ATP + D-Ribose 1,5-bisphosphate => ADP + 5-Phospho-alpha-D-ribose 1-diphosphate  (cytosol)
   Genes: phnN [b4094]

192. Ribose 5-phosphate phosphatase (R5PPpp)
   H2O + Alpha-D-Ribose 5-phosphate => Phosphate + D-Ribose  (periplasm)
   Genes: phoA [b0383] or aphA [b4055]

193. L-rhamnose isomerase (RMI), EC 5.3.1.14
   L-Rhamnose <=> L-Rhamnulose  (cytosol)
   Genes: rhaA [b3903]

194. Rhamnulokinase (RMK), EC 2.7.1.5
   ATP + L-Rhamnulose => ADP + H+ + L-Rhamnulose 1-phosphate  (cytosol)
   Genes: rhaB [b3904]

195. Ribulose-5-Phosphate Phosphatase (RU5PP)
   H2O + D-Ribulose 5-phosphate => Phosphate + D-Ribulose  (cytosol)
   Genes: hxpA [b2293]

196. D Tagatose 1 phosphate kinase (TAG1PK)
   ATP + D-Tagatose-1-phosphate => ADP + 3 H+ + D-Tagatose 1,6-biphosphate  (cytosol)
   Genes: pfkB [b1723]

197. L(+)-tartrate dehydratase (TARTD), EC 4.2.1.32
   L-tartrate => H2O + Oxaloacetate  (cytosol)
   Genes: ttdB [b3062] or (ttdA [b3061] and ttdB [b3062])

198. Taurine dioxygenase (TAUDO), EC 1.14.11.17
   2-Oxoglutarate + O2 + Taurine => Aminoacetaldehyde + CO2 + H+ + Sulfite + Succinate  (cytosol)
   Genes: tauD [b0368]

199. Alpha,alpha-trehalase (periplasm) (TREHpp), EC 3.2.1.28
   H2O + Trehalose => 2 D-Glucose  (periplasm)
   Genes: treA [b1197]

200. UDP-N-acetyl-D-galactosamine pyrophosphohydrolase (periplasm) (UACGALPpp), EC 3.6.1.45
   H2O + UDP-N-acetyl-D-galactosamine => N-Acetyl-D-galactosamine 1-phosphate + 2 H+ + UMP  (periplasm)
   Genes: ushA [b0480]

201. N-acetyl-D-galactosamine 1-phosphatase (periplasm) (ACGAL1PPpp), EC 3.1.3.10
   N-Acetyl-D-galactosamine 1-phosphate + H2O => N-Acetyl-D-galactosamine + Phosphate  (periplasm)

202. UDP-N-acetyl-D-glucosamine pyrophosphohydrolase (periplasm) (UACGAMPpp), EC 3.6.1.45
   H2O + UDP-N-acetyl-D-glucosamine => N-Acetyl-D-glucosamine 1-phosphate + 2 H+ + UMP  (periplasm)
   Genes: ushA [b0480]

203. N-acetyl-D-glucosamine 1-phosphatase (periplasm) (ACGAM1PPpp), EC 3.1.3.10
   N-Acetyl-D-glucosamine 1-phosphate + H2O => N-Acetyl-D-glucosamine + Phosphate  (periplasm)

204. UDPgalactose pyrophosphohydrolase (UDPGALPpp), EC 3.6.1.45
   H2O + UDPgalactose => Alpha-D-Galactose 1-phosphate + 2 H+ + UMP  (periplasm)
   Genes: ushA [b0480]

205. D-galactose 1-phosphatase (GAL1PPpp), EC 3.1.3.94
   Alpha-D-Galactose 1-phosphate + H2O => D-Galactose + Phosphate  (periplasm)
   Genes: agp [b1002]

206. UDPglucose pyrophosphohydrolase (UDPGPpp), EC 3.6.1.45, 3.6.1.8, 3.6.1.9
   H2O + UDPglucose => D-Glucose 1-phosphate + 2 H+ + UMP  (periplasm)
   Genes: ushA [b0480]

207. UDP-D-glucuronate pyrophosphohydrolase (periplasm) (UGLCURPpp)
   H2O + UDP-D-glucuronate => D-Glucuronate 1-phosphate + 2 H+ + UMP  (periplasm)
   Genes: ushA [b0480]

208. Glucuronate 1-phosphate phosphatase (periplasm) (GUR1PPpp)
   D-Glucuronate 1-phosphate + H2O => D-Glucuronate + Phosphate  (periplasm)

209. Uridine hydrolase (URIH), EC 3.2.2.3
   H2O + Uridine => D-Ribose + Uracil  (cytosol)
   Genes: rihC [b0030] or rihA [b0651] or rihB [b2162]

210. Acyl-CoA dehydrogenase (pentanoyl-CoA) (VCOAD)
   Flavin adenine dinucleotide oxidized + Pentanoyl-CoA <=> Flavin adenine dinucleotide reduced + Pent-2-enoyl-CoA  (cytosol)

211. Xylose isomerase (XYLI1), EC 5.3.1.5
   D-Xylose <=> D-Xylulose  (cytosol)
   Genes: xylA [b3565]

212. Xylulokinase (XYLK), EC 2.7.1.17
   ATP + D-Xylulose => ADP + H+ + D-Xylulose 5-phosphate  (cytosol)
   Genes: araB [b0063] or ygcE [b2776] or xylB [b3564]

213. Gamma-glutamyl-gamma aminobutyric acid dehydrogenase (GGGABADr), EC 1.2.1.-
   Gamma-glutamyl-gamma-butyraldehyde + H2O + Nicotinamide adenine dinucleotide phosphate <=> Gamma-glutamyl-gamma aminobutyric acid + 2 H+ + Nicotinamide adenine dinucleotide phosphate - reduced  (cytosol)
   Genes: puuC [b1300]

214. Gamma-glutamyl-gamma-aminobutyric acid hydrolase (GGGABAH), EC 3.5.1.94
   Gamma-glutamyl-gamma aminobutyric acid + H2O => 4-Aminobutanoate + L-Glutamate  (cytosol)
   Genes: puuD [b1298]

215. Gamma glutamyl putrescine synthase (GGPTRCS), EC 6.3.1.11
   ATP + L-Glutamate + Putrescine => ADP + Gamma-glutamyl-putrescine + H+ + Phosphate  (cytosol)
   Genes: puuA [b1297]

216. Gamma glutamyl putrescine oxidase (GGPTRCO)
   Gamma-glutamyl-putrescine + H2O + O2 => Gamma-glutamyl-gamma-butyraldehyde + Hydrogen peroxide + Ammonium  (cytosol)
   Genes: puuB [b1301]